Benzoate degradation in an organism or community that the file does not name
Subsystem of model_acido_gf2 (baliga-lab/3H11_R12_SynCom), a genome-scale metabolic model of an organism or community that the file does not name. It holds 8 reactions and 12 genes.
The model file names no subsystems; reactions are grouped by the subsystem or pathway that their identifiers have in BiGG, VMH, KEGG or MetaCyc, so a group may be only a fragment of its pathway.

reaction | equation | compartment | EC | gene rule | PMID
(S)-3-Hydroxybutanoyl-CoA:NADP+ oxidoreductase | NADPH + H+ + Acetoacetyl-CoA -> NADP + (S)-3-Hydroxybutyryl-CoA | cytosol | 1.1.1.157 | GW101-3H11_contig_1_2048 or GW101-3H11_contig_1_690 | -
4-hydroxybenzoate,NADPH:oxygen oxidoreductase (3-hydroxylating) | NADPH + O2 + H+ + 4-Hydroxybenzoate -> H2O + NADP + Protocatechuate | cytosol | 1.14.13.2, 1.14.13.33 | GW101-3H11_contig_1_294 or GW101-3H11_contig_1_4136 | -
4-hydroxy-4-methyl-2-oxoglutarate pyruvate-lyase (pyruvate-forming) | Parapyruvate <-> 2 Pyruvate | cytosol | 4.1.3.17 | GW101-3H11_contig_1_4672 | -
4-carboxy-4-hydroxy-2-oxoadipate oxaloacetate-lyase (pyruvate-forming) | 4-Carboxy-4-hydroxy-2-oxoadipate <-> Pyruvate + Oxaloacetate | cytosol | 4.1.3.17 | GW101-3H11_contig_1_4672 | -
4-Carboxymuconolactone carboxy-lyase | H+ + 4-Carboxymuconolactone -> CO2 + 3-oxoadipate-enol-lactone | cytosol | 4.1.1.44 | GW101-3H11_contig_1_2807 | -
4-Carboxymethylbut-3-en-4-olide enol-lactonohydrolase | H2O + 3-oxoadipate-enol-lactone -> H+ + 3-Oxoadipate | cytosol | 3.1.1.24 | GW101-3H11_contig_1_3989 | -
Succinyl-CoA:3-oxoadipate CoA-transferase | 5 H+ + Succinyl-CoA + 3-Oxoadipate <-> Succinate + 3-Oxoadipyl-CoA | cytosol | 2.8.3.6 | (GW101-3H11_contig_1_4068 and GW101-3H11_contig_1_4069) or (GW101-3H11_contig_1_2805 and GW101-3H11_contig_1_2804) | -
4-oxalocrotonate tautomerase | 2-Hydroxymuconate -> 4-Oxalocrotonate | cytosol | 5.3.2.-, 5.3.2.6 | GW101-3H11_contig_1_3909 | -

Genes: GW101-3H11_contig_1_2048, GW101-3H11_contig_1_690, GW101-3H11_contig_1_294, GW101-3H11_contig_1_4136, GW101-3H11_contig_1_4672, GW101-3H11_contig_1_4068, GW101-3H11_contig_1_4069, GW101-3H11_contig_1_2805, GW101-3H11_contig_1_2804, GW101-3H11_contig_1_2807, GW101-3H11_contig_1_3989, GW101-3H11_contig_1_3909